Murein Recycling in an organism or community that the file does not name
Subsystem of SRR9274671.asm1 (Gibbons-Lab/2021_microbiome_course_data), a genome-scale metabolic model of an organism or community that the file does not name. It holds 26 reactions and 9 genes.
The model file names no subsystems; reactions are grouped by the subsystem or pathway that their identifiers have in BiGG, VMH, KEGG or MetaCyc, so a group may be only a fragment of its pathway.

1. D-alanine-D-alanine dipeptidase (ALAALAD), EC 3.4.13.22
   D-Alanyl-D-alanine + H2O -> 2 D-Alanine  (cytosol)
   Genes: k141_40_9

2. L-alanyl-gamma-L-glutamate peptidase (LALGP), EC 3.4.13.18
   L-alanine-L-glutamate + H2O -> L-Alanine + L-Glutamate  (cytosol)

3. Murein D,D-endopeptidase (murein4px4px4p) (periplasm) (MDDEP4pp)
   H2O + Three disacharide linked murein units (tetrapeptide crosslinked tetrapeptide (A2pm->D-ala) & tetrapeptide corsslinked tetrapeptide (A2pm->D-ala)) (middle of chain) -> Three disacharide linked murein units (tetrapeptide crosslinked tetrapeptide (A2pm->D-ala), one uncrosslinked tetrapaptide) (middle of chain)  (periplasm)

4. Murein lytic transglycosylase (murein4px4p4p) (periplasm) (MLTGY4pp)
   Three disacharide linked murein units (tetrapeptide crosslinked tetrapeptide (A2pm->D-ala), one uncrosslinked tetrapaptide) (middle of chain) -> N-Acetyl-D-glucosamine(anhydrous)N-Acetylmuramyl-tetrapeptide + Two disacharide linked murein units, tetrapeptide corsslinked tetrapeptide (A2pm->D-ala) (middle of chain)  (periplasm)
   Genes: k141_18_91

5. N-Acetyl-D-glucosamine(anhydrous)N-Acetylmuramyl-tetrapeptide amidase (periplasm) (AGM4PApp)
   N-Acetyl-D-glucosamine(anhydrous)N-Acetylmuramyl-tetrapeptide + H2O -> L-alanine-D-glutamate-meso-2,6-diaminoheptanedioate-D-alanine + N-Acetyl-D-glucosamine(anhydrous)N-Acetylmuramic acid  (periplasm)

6. Tetrapeptide (LalaDgluMdapDala) transport via ABC system (periplasm) (4PEPTabcpp)
   L-alanine-D-glutamate-meso-2,6-diaminoheptanedioate-D-alanine [periplasm] + ATP [cytosol] + H2O [cytosol] -> L-alanine-D-glutamate-meso-2,6-diaminoheptanedioate-D-alanine [cytosol] + ADP [cytosol] + H+ [cytosol] + Phosphate [cytosol]
   Genes: k141_35_101 or (k141_35_101 and k141_35_55) or (k141_27_14 and k141_27_18 and k141_35_55) or (k141_27_14 and k141_35_101 and k141_35_55)

7. UDP-N-acetylmuramate:L-alanyl-gamma-D-glutamyl-meso-diaminopimelate-D-alanine ligase (UM4PL)
   L-alanine-D-glutamate-meso-2,6-diaminoheptanedioate-D-alanine + ATP + UDP-N-acetylmuramate -> ADP + H+ + Phosphate + UDP-N-acetylmuramoyl-L-alanyl-D-gamma-glutamyl-meso-2,6-diaminopimelate-D-alanine  (cytosol)
   Genes: k141_35_127

8. UDP-N-acetylmuramoyl-L-alanyl-D-gamma-glutamyl-meso-2,6-diaminopimelate-D-alanine L,D-carboxypeptidase (UM4PCP)
   H2O + UDP-N-acetylmuramoyl-L-alanyl-D-gamma-glutamyl-meso-2,6-diaminopimelate-D-alanine -> D-Alanine + UDP-N-acetylmuramoyl-L-alanyl-D-gamma-glutamyl-meso-2,6-diaminopimelate  (cytosol)

9. GlcNAc-anhMurNAc tetrapeptide transport in via proton symport (periplasm) (AGM4Pt2pp)
   N-Acetyl-D-glucosamine(anhydrous)N-Acetylmuramyl-tetrapeptide [periplasm] + H+ [periplasm] -> N-Acetyl-D-glucosamine(anhydrous)N-Acetylmuramyl-tetrapeptide [cytosol] + H+ [cytosol]

10. N-Acetyl-D-glucosamine(anhydrous)N-Acetylmuramyl-tetrapeptide amidase (AGM4PA)
   N-Acetyl-D-glucosamine(anhydrous)N-Acetylmuramyl-tetrapeptide + H2O -> L-alanine-D-glutamate-meso-2,6-diaminoheptanedioate-D-alanine + N-Acetyl-D-glucosamine(anhydrous)N-Acetylmuramic acid  (cytosol)

11. N-Acetyl-D-glucosamine(anhydrous)N-Acetylmuramyl beta -1,4-N-acetylglucosaminidase (AGMH)
   N-Acetyl-D-glucosamine(anhydrous)N-Acetylmuramic acid + H2O -> N-Acetyl-D-glucosamine + 1,6-anhydrous-N-Acetylmuramate  (cytosol)
   Genes: k141_35_118

12. N-acetylglucosamine kinase (ACGAMK), EC 2.7.1.59
   N-Acetyl-D-glucosamine + ATP -> N-Acetyl-D-glucosamine 6-phosphate + ADP + H+  (cytosol)

13. 1,6-anhydrous-N-Acetylmuramate kinase (ANHMK)
   1,6-anhydrous-N-Acetylmuramate + ATP + H2O -> N-acetylmuramate 6-phosphate + ADP + H+  (cytosol)

14. N-Acetyl-D-glucosamine(anhydrous)N-Acetylmuramyl-tetrapeptide beta -1,4-N-acetylglucosaminidase (AGM4PH)
   N-Acetyl-D-glucosamine(anhydrous)N-Acetylmuramyl-tetrapeptide + H2O -> N-Acetyl-D-glucosamine + 1,6-anhydrous-N-Acetylmuramyl-tetrapeptide  (cytosol)
   Genes: k141_35_118

15. Anhydrous-N-Acetylmuramyl-tetrapeptide amidase (AM4PA)
   1,6-anhydrous-N-Acetylmuramyl-tetrapeptide + H2O -> L-alanine-D-glutamate-meso-2,6-diaminoheptanedioate-D-alanine + 1,6-anhydrous-N-Acetylmuramate  (cytosol)

16. Murein D,D-endopeptidase (murein4px4p) (periplasm) (MDDEP1pp)
   H2O + Two disacharide linked murein units, tetrapeptide corsslinked tetrapeptide (A2pm->D-ala) (middle of chain) -> Two linked disacharide tetrapeptide murein units (uncrosslinked, middle of chain)  (periplasm)

17. Murein lytic transglycosylase (murein4p4p) (periplasm) (MLTGY1pp)
   Two linked disacharide tetrapeptide murein units (uncrosslinked, middle of chain) -> 2 N-Acetyl-D-glucosamine(anhydrous)N-Acetylmuramyl-tetrapeptide  (periplasm)
   Genes: k141_18_91

18. Murein L,D-endopeptidase (murein3px3p) (periplasm) (MLDEP1pp)
   H2O + Two disacharide linked murein units, tripeptide crosslinked tripeptide (A2pm->A2pm) (middle of chain) -> Two linked disacharide tripeptide murein units (uncrosslinked, middle of chain)  (periplasm)

19. Murein lytic transglycosylase (murein3p3p) (periplasm) (MLTGY3pp)
   Two linked disacharide tripeptide murein units (uncrosslinked, middle of chain) -> 2 N-Acetyl-D-glucosamine(anhydrous)N-Acetylmuramyl-tripeptide  (periplasm)
   Genes: k141_18_91

20. N-Acetyl-D-glucosamine(anhydrous)N-Acetylmuramyl-tripeptide amidase (periplasm) (AGM3PApp)
   N-Acetyl-D-glucosamine(anhydrous)N-Acetylmuramyl-tripeptide + H2O -> L-alanine-D-glutamate-meso-2,6-diaminoheptanedioate + N-Acetyl-D-glucosamine(anhydrous)N-Acetylmuramic acid  (periplasm)

21. Tripeptide (LalaDgluMdap) transport via ABC system (periplasm) (3PEPTabcpp)
   L-alanine-D-glutamate-meso-2,6-diaminoheptanedioate [periplasm] + ATP [cytosol] + H2O [cytosol] -> L-alanine-D-glutamate-meso-2,6-diaminoheptanedioate [cytosol] + ADP [cytosol] + H+ [cytosol] + Phosphate [cytosol]
   Genes: k141_35_101 or (k141_27_14 and k141_35_101 and k141_35_55) or (k141_27_18 and k141_35_55 and k141_54_16) or (k141_35_101 and k141_35_55 and k141_54_16)

22. UDP-N-acetylmuramate:L-alanyl-gamma-D-glutamyl-meso-diaminopimelate ligase (UM3PL)
   L-alanine-D-glutamate-meso-2,6-diaminoheptanedioate + ATP + UDP-N-acetylmuramate -> ADP + H+ + Phosphate + UDP-N-acetylmuramoyl-L-alanyl-D-gamma-glutamyl-meso-2,6-diaminopimelate  (cytosol)
   Genes: k141_35_127

23. GlcNAc-anhMurNAc tripeptide transport in via proton symport (periplasm) (AGM3Pt2pp)
   N-Acetyl-D-glucosamine(anhydrous)N-Acetylmuramyl-tripeptide [periplasm] + H+ [periplasm] -> N-Acetyl-D-glucosamine(anhydrous)N-Acetylmuramyl-tripeptide [cytosol] + H+ [cytosol]

24. N-Acetyl-D-glucosamine(anhydrous)N-Acetylmuramyl-tripeptide beta -1,4-N-acetylglucosaminidase (AGM3PH)
   N-Acetyl-D-glucosamine(anhydrous)N-Acetylmuramyl-tripeptide + H2O -> N-Acetyl-D-glucosamine + 1,6-anhydrous-N-Acetylmuramyl-tripeptide  (cytosol)
   Genes: k141_35_118

25. Anhydrous-N-Acetylmuramyl-tripeptide amidase (AM3PA)
   1,6-anhydrous-N-Acetylmuramyl-tripeptide + H2O -> L-alanine-D-glutamate-meso-2,6-diaminoheptanedioate + 1,6-anhydrous-N-Acetylmuramate  (cytosol)

26. Murein lytic transglycosylase (murein4p3p) (periplasm) (MLTGY2pp)
   Two linked disacharide tetrapeptide and tripeptide murein units (uncrosslinked, middle of chain) -> N-Acetyl-D-glucosamine(anhydrous)N-Acetylmuramyl-tripeptide + N-Acetyl-D-glucosamine(anhydrous)N-Acetylmuramyl-tetrapeptide  (periplasm)
   Genes: k141_18_91